AAA027L06 (celawson87/reverseEcology): Pyrimidine metabolism
Organism: an organism or community that the file does not name
24 reactions and 24 genes.
The model file names no subsystems; reactions are grouped by the subsystem or pathway that their identifiers have in BiGG, VMH, KEGG or MetaCyc, so a group may be only a fragment of its pathway.

1. ATP:nucleoside-diphosphate phosphatransferase (rxn01678_c), EC 2.7.4.6
   ATP + dUDP ⇌ ADP + dUTP  (cytosol)
   Genes: AAA027L06_CDS_212

2. dUTP nucleotidohydrolase (rxn01519_c), EC 3.6.1.19, 3.6.1.23
   H2O + dUTP → PPi + dUMP  (cytosol)
   Genes: AAA027L06_CDS_833

3. ATP:deoxyuridine 5'-phosphotransferase (rxn01518_c), EC 2.7.1.21
   ATP + Deoxyuridine ⇌ ADP + dUMP  (cytosol)
   Genes: AAA027L06_CDS_97

4. ATP:nucleoside-diphosphate phosphatransferase (rxn00117_c), EC 2.7.4.6
   ATP + UDP ⇌ ADP + UTP  (cytosol)
   Genes: AAA027L06_CDS_212

5. UTP:ammonia ligase(ADP-forming) (rxn00410_c), EC 6.3.4.2
   ATP + NH3 + UTP ⇌ ADP + Phosphate + CTP + 2 H+  (cytosol)
   Genes: AAA027L06_CDS_282

6. ATP:nucleoside-diphosphate phosphatransferase (rxn00409_c), EC 2.7.4.6
   ATP + CDP ⇌ ADP + CTP  (cytosol)
   Genes: AAA027L06_CDS_212

7. UTP:ammonia ligase(ADP-forming) (rxn00412_c), EC 6.3.4.2
   H2O + ATP + L-Glutamine + UTP → ADP + Phosphate + L-Glutamate + CTP + 2 H+  (cytosol)
   Genes: AAA027L06_CDS_282

8. ATP:thymidine 5'-phosphotransferase (rxn01143_c), EC 2.7.1.21
   ATP + Thymidine ⇌ ADP + dTMP  (cytosol)
   Genes: AAA027L06_CDS_97

9. ATP:dTMP phosphotransferase (rxn01513_c), EC 2.7.4.12, 2.7.4.13, 2.7.4.9
   ATP + dTMP ⇌ ADP + dTDP  (cytosol)
   Genes: AAA027L06_CDS_133

10. ATP:nucleoside-diphosphate phosphatransferase (rxn01512_c), EC 2.7.4.6
   ATP + dTDP ⇌ ADP + TTP  (cytosol)
   Genes: AAA027L06_CDS_212

11. ATP:nucleoside-diphosphate phosphatransferase (rxn01673_c), EC 2.7.4.6
   ATP + dCDP ⇌ ADP + dCTP  (cytosol)
   Genes: AAA027L06_CDS_212

12. Cytidine aminohydrolase (rxn01368_c), EC 3.5.4.5
   H2O + H+ + Cytidine → NH3 + Uridine  (cytosol)
   Genes: AAA027L06_CDS_587

13. (S)-Dihydroorotate:oxygen oxidoreductase (rxn01360_c), EC 1.3.3.1, 1.3.98.1
   O2 + S-Dihydroorotate → H2O2 + Orotate  (cytosol)
   Genes: AAA027L06_CDS_1194 and AAA027L06_CDS_1195

14. Orotidine-5'-phosphate:pyrophosphate phosphoribosyltransferase (rxn01362_c), EC 2.4.2.10
   PRPP + Orotate → PPi + Orotidylic acid  (cytosol)
   Genes: AAA027L06_CDS_129

15. Orotidine-5'-phosphate carboxy-lyase (rxn00710_c), EC 4.1.1.23
   H+ + Orotidylic acid → CO2 + UMP  (cytosol)
   Genes: AAA027L06_CDS_1196

16. (S)-Dihydroorotate amidohydrolase (rxn01465_c), EC 3.5.2.3
   H2O + S-Dihydroorotate ⇌ H+ + N-Carbamoyl-L-aspartate  (cytosol)
   Genes: AAA027L06_CDS_1191

17. Deoxycytidine aminohydrolase (rxn01800_c), EC 3.5.4.14, 3.5.4.5
   H2O + H+ + Deoxycytidine → NH3 + Deoxyuridine  (cytosol)
   Genes: AAA027L06_CDS_587

18. deoxyuridine:orthophosphate 2-deoxy-D-ribosyltransferase (rxn01799_c), EC 2.4.2.1, 2.4.2.23, 2.4.2.3
   Phosphate + H+ + Deoxyuridine ⇌ Uracil + deoxyribose-1-phosphate  (cytosol)
   Genes: AAA027L06_CDS_7

19. UMP:pyrophosphate phosphoribosyltransferase (rxn00711_c), EC 2.4.2.9
   Uracil + PRPP → PPi + UMP  (cytosol)
   Genes: (AAA027L06_CDS_1189 or AAA027L06_CDS_422) and AAA027L06_CDS_1189

20. Uracil hydro-lyase (adding D-ribose 5-phosphate) (rxn00776_c), EC 3.2.-.-, 4.2.1.70
   Uracil + ribose-5-phosphate → H2O + Pseudouridine 5'-phosphate  (cytosol)
   Genes: (AAA027L06_CDS_524 and AAA027L06_CDS_336) or unknown genes and AAA027L06_CDS_725 and unknown gene and AAA027L06_CDS_276)

21. Thymidine:orthophosphate deoxyribosyltransferase (rxn01146_c), EC 2.4.2.2, 2.4.2.4
   Phosphate + H+ + Thymidine ⇌ Thymine + deoxyribose-1-phosphate  (cytosol)
   Genes: AAA027L06_CDS_586 or AAA027L06_CDS_1

22. Carbon-dioxide:L-glutamine amido-ligase (ADP-forming, (rxn00414_c), EC 6.3.5.5
   H2O + 2 ATP + L-Glutamine + H2CO3 → 2 ADP + Phosphate + L-Glutamate + H+ + Carbamoylphosphate  (cytosol)
   Genes: AAA027L06_CDS_1192 and AAA027L06_CDS_1193

23. Carbamoyl-phosphate:L-aspartate carbamoyltransferase (rxn01018_c), EC 2.1.3.2
   L-Aspartate + Carbamoylphosphate → Phosphate + 2 H+ + N-Carbamoyl-L-aspartate  (cytosol)
   Genes: AAA027L06_CDS_1190

24. TRDR (rxn05289_c), EC 1.6.4.5, 1.8.1.9
   NADPH + H+ + trdox ⇌ NADP + trdrd  (cytosol)
   Genes: AAA027L06_CDS_879